One subsystem of KBase model GCF_000067165.1, a genome-scale metabolic model of Sorangium cellulosum So ce56: 28 reactions and 46 genes.
The model file names no subsystems; reactions are grouped by the subsystem or pathway that their identifiers have in BiGG, VMH, KEGG or MetaCyc, so a group may be only a fragment of its pathway.

- NADPH + 2 H+ + But-2-enoyl-[acyl-carrier protein] -> NADP + Butyryl-ACP in the cytosol. Butyryl-[acyl-carrier protein]:malonyl-CoA C-acyltransferase(decarboxylating, oxoacyl- and enoyl-reducing and thioester-hydrolysing) (EC 1.3.1.10), encoded by SCE_RS25075 and SCE_RS13405 and SCE_RS45155 and SCE_RS49610.
- Butyryl-ACP + Malonyl-acyl-carrierprotein- -> CO2 + 3-Oxohexanoyl-[acp] + ACP in the cytosol. butyryl-[acyl-carrier protein]:malonyl-[acyl-carrier-protein] C-acyltransferase (decarboxylating) (EC 2.3.1.179, 2.3.1.180, 2.3.1.41), encoded by SCE_RS06315 and SCE_RS12925 and SCE_RS44875 and SCE_RS41210 and SCE_RS19570 and SCE_RS13355 and SCE_RS30435 and SCE_RS25945 and SCE_RS19550.
- NADP + D-3-Hydroxyhexanoyl-[acp] <-> NADPH + 3-Oxohexanoyl-[acp] in the cytosol. (3R)-3-Hydroxyhexanoyl-[acyl-carrier-protein]:NADP+ oxidoreductase (EC 1.1.1.100, 2.3.1.85, 2.3.1.86), encoded by SCE_RS29745 and SCE_RS19560 and SCE_RS05175 and SCE_RS38430 and SCE_RS31890 and SCE_RS08480 and SCE_RS17180 and SCE_RS27215 and SCE_RS47550 and SCE_RS18775.
- CoA + H+ + hexadecanoyl-acp <-> Palmitoyl-CoA + ACP in the cytosol. [Acyl-carrier-protein] acetyltransferase, encoded by SCE_RS19565 and SCE_RS16320 and SCE_RS52940 and SCE_RS01860 and SCE_RS17185 and SCE_RS51290 and SCE_RS21275 and SCE_RS16335.
- H+ + Malonyl-CoA + ACP <-> CoA + Malonyl-acyl-carrierprotein- in the cytosol. Malonyl-CoA:[acyl-carrier-protein] S-malonyltransferase (EC 2.3.1.39, 2.3.1.85, 2.3.1.86), encoded by SCE_RS19565 and SCE_RS52940 and SCE_RS16320 and SCE_RS01860 and SCE_RS17185 and SCE_RS51290 and SCE_RS21275 and SCE_RS16335.
- H+ + Hexanoyl-ACP + Malonyl-acyl-carrierprotein- -> CO2 + 3-oxooctanoyl-acp + ACP in the cytosol. hexanoyl-[acyl-carrier protein]:malonyl-[acyl-carrier-protein] C-acyltransferase (decarboxylating) (EC 2.3.1.179, 2.3.1.180, 2.3.1.41), encoded by SCE_RS06315 and SCE_RS44875 and SCE_RS12925 and SCE_RS13355 and SCE_RS19570 and SCE_RS41210 and SCE_RS30435 and SCE_RS25945 and SCE_RS19550.
- NADP + (R)-3-Hydroxyoctanoyl-[acyl-carrier protein] <-> NADPH + H+ + 3-oxooctanoyl-acp in the cytosol. (3R)-3-Hydroxyoctanoyl-[acyl-carrier-protein]:NADP+ oxidoreductase (EC 1.1.1.100, 2.3.1.85, 2.3.1.86), encoded by SCE_RS29745 and SCE_RS38430 and SCE_RS05175 and SCE_RS19560 and SCE_RS17180 and SCE_RS08480 and SCE_RS31890 and SCE_RS27215 and SCE_RS47550 and SCE_RS18775.
- Acetyl-CoA + ACP <-> CoA + Acetyl-ACP in the cytosol. acetyl-CoA:[acyl-carrier-protein] S-acetyltransferase (EC 2.3.1.179, 2.3.1.180, 2.3.1.38), encoded by SCE_RS06315 and SCE_RS12925 and SCE_RS44875 and SCE_RS13355 and SCE_RS19570 and SCE_RS41210 and SCE_RS30435 and SCE_RS25945 and SCE_RS19550.
- Malonyl-acyl-carrierprotein- + Acetyl-ACP -> CO2 + Acetoacetyl-ACP + ACP in the cytosol. Acyl-[acyl-carrier-protein]:malonyl-[acyl-carrier-protein] C-acyltransferase (decarboxylating) (EC 2.3.1.179, 2.3.1.180, 2.3.1.41), encoded by SCE_RS06315 and SCE_RS12925 and SCE_RS44875 and SCE_RS41210 and SCE_RS19570 and SCE_RS13355 and SCE_RS30435 and SCE_RS25945 and SCE_RS19550.
- NADP + (R)-3-Hydroxybutanoyl-[acyl-carrier protein] <-> NADPH + Acetoacetyl-ACP in the cytosol. (3R)-3-Hydroxybutanoyl-[acyl-carrier protein]:NADP+ oxidoreductase (EC 1.1.1.100, 2.3.1.85, 2.3.1.86), encoded by SCE_RS29745 and SCE_RS38430 and SCE_RS05175 and SCE_RS19560 and SCE_RS17180 and SCE_RS08480 and SCE_RS31890 and SCE_RS27215 and SCE_RS47550 and SCE_RS18775.
- H2O + 2 NADP + CO2 + Myristoyl-ACP + ACP -> 2 NADPH + 2 H+ + Dodecanoyl-ACP + Malonyl-acyl-carrierprotein- in the cytosol. fatty-acyl-ACP synthase (n-C14:0ACP), mitochondrial, no gene assigned.
- Dodecanoyl-ACP + Malonyl-acyl-carrierprotein- -> CO2 + 3-oxotetradecanoyl-acp + ACP in the cytosol. dodecanoyl-[acyl-carrier-protein]:malonyl-[acyl-carrier-protein] C-acyltransferase (decarboxylating) (EC 2.3.1.179, 2.3.1.180, 2.3.1.41), encoded by SCE_RS06315 and SCE_RS44875 and SCE_RS12925 and SCE_RS13355 and SCE_RS19570 and SCE_RS41210 and SCE_RS30435 and SCE_RS25945 and SCE_RS19550.
- NADP + HMA <-> NADPH + 3-oxotetradecanoyl-acp in the cytosol. (3R)-3-Hydroxytetradecanoyl-[acyl-carrier-protein]:NADP+ oxidoreductase (EC 1.1.1.100, 2.3.1.85, 2.3.1.86), encoded by SCE_RS29745 and SCE_RS05175 and SCE_RS38430 and SCE_RS19560 and SCE_RS17180 and SCE_RS31890 and SCE_RS08480 and SCE_RS27215 and SCE_RS47550 and SCE_RS18775.
- Decanoyl-ACP + Malonyl-acyl-carrierprotein- -> CO2 + 3-oxododecanoyl-acp + ACP in the cytosol. Decanoyl-[acyl-carrier protein]:malonyl-[acyl-carrier-protein] C-acyltransferase (decarboxylating) (EC 2.3.1.179, 2.3.1.180, 2.3.1.41), encoded by SCE_RS06315 and SCE_RS44875 and SCE_RS12925 and SCE_RS13355 and SCE_RS41210 and SCE_RS19570 and SCE_RS30435 and SCE_RS25945 and SCE_RS19550.
- NADP + D-3-Hydroxydodecanoyl-[acp] <-> NADPH + 3-oxododecanoyl-acp in the cytosol. (3R)-3-Hydroxydodecanoyl-[acyl-carrier-protein]:NADP+ oxidoreductase (EC 1.1.1.100, 2.3.1.85, 2.3.1.86), encoded by SCE_RS29745 and SCE_RS05175 and SCE_RS38430 and SCE_RS19560 and SCE_RS17180 and SCE_RS31890 and SCE_RS08480 and SCE_RS27215 and SCE_RS47550 and SCE_RS18775.
- Myristoyl-ACP + Malonyl-acyl-carrierprotein- -> CO2 + 3-oxohexadecanoyl-acp + ACP in the cytosol. Tetradecanoyl-[acyl-carrier protein]:malonyl-[acyl-carrier-protein] C-acyltransferase (decarboxylating) (EC 2.3.1.179, 2.3.1.180, 2.3.1.41), encoded by SCE_RS06315 and SCE_RS44875 and SCE_RS12925 and SCE_RS13355 and SCE_RS41210 and SCE_RS19570 and SCE_RS30435 and SCE_RS25945 and SCE_RS19550.
- NADP + R-3-hydroxypalmitoyl-acyl-carrierprotein- <-> NADPH + 3-oxohexadecanoyl-acp in the cytosol. (3R)-3-Hydroxypalmitoyl-[acyl-carrier-protein]:NADP+ oxidoreductase (EC 1.1.1.100, 2.3.1.85, 2.3.1.86), encoded by SCE_RS29745 and SCE_RS38430 and SCE_RS05175 and SCE_RS19560 and SCE_RS17180 and SCE_RS31890 and SCE_RS08480 and SCE_RS27215 and SCE_RS47550 and SCE_RS18775.
- Octanoyl-ACP + Malonyl-acyl-carrierprotein- -> CO2 + 3-oxodecanoyl-acp + ACP in the cytosol. Octanoyl-[acyl-carrier protein]:malonyl-[acyl-carrier-protein] C-acyltransferase (decarboxylating) (EC 2.3.1.179, 2.3.1.180, 2.3.1.41), encoded by SCE_RS06315 and SCE_RS12925 and SCE_RS44875 and SCE_RS41210 and SCE_RS19570 and SCE_RS13355 and SCE_RS30435 and SCE_RS25945 and SCE_RS19550.
- NADP + (R)-3-Hydroxydecanoyl-[acyl-carrier protein] <-> NADPH + H+ + 3-oxodecanoyl-acp in the cytosol. (3R)-3-Hydroxydecanoyl-[acyl-carrier-protein]:NADP+ oxidoreductase (EC 1.1.1.100, 2.3.1.85, 2.3.1.86), encoded by SCE_RS29745 and SCE_RS19560 and SCE_RS05175 and SCE_RS38430 and SCE_RS31890 and SCE_RS08480 and SCE_RS17180 and SCE_RS27215 and SCE_RS47550 and SCE_RS18775.
- ATP + H2CO3 + Holo-[carboxylase] <-> ADP + Phosphate + H+ + Carboxybiotin-carboxyl-carrier protein in the cytosol. biotin-carboxyl-carrier-protein:carbon-dioxide ligase (ADP-forming) (EC 6.3.4.14), encoded by SCE_RS20110 and SCE_RS20115 and SCE_RS12675 and SCE_RS22350.
- NADPH + 2 H+ + (2E)-Tetradecenoyl-[acp] -> NADP + Myristoyl-ACP in the cytosol. Tetradecanoyl-[acyl-carrier protein]:malonyl-CoA C-acyltransferase(decarboxylating, oxoacyl- and enoyl-reducing and thioester-hydrolysing) (EC 1.3.1.10, 2.3.1.85), encoded by SCE_RS25075 and SCE_RS13405 and SCE_RS45155 and SCE_RS49610.
- NADPH + 2 H+ + (2E)-Decenoyl-[acp] -> NADP + Decanoyl-ACP in the cytosol. Decanoyl-[acyl-carrier protein]:malonyl-CoA C-acyltransferase(decarboxylating, oxoacyl- and enoyl-reducing and thioester-hydrolysing) (EC 1.3.1.10, 2.3.1.85), encoded by SCE_RS25075 and SCE_RS13405 and SCE_RS45155 and SCE_RS49610.
- ATP + CoA + hexadecenoate -> PPi + AMP + Hexadecenoyl-CoA in the cytosol. fatty-acid--CoA ligase (hexadecenoate), peroxisomal, encoded by SCE_RS41025 and SCE_RS43360 and SCE_RS44560 and SCE_RS39145 and SCE_RS36175 and SCE_RS30070 and SCE_RS19610 and SCE_RS07590 and SCE_RS42135 and SCE_RS04730 and SCE_RS27055.
- NADPH + H+ + (2E)-Hexenoyl-[acp] -> NADP + Hexanoyl-ACP in the cytosol. Hexanoyl-[acyl-carrier protein]:oxoacyl- and enoyl-reducing and thioester-hydrolysing) (EC 1.3.1.10, 1.3.1.39, 2.3.1.85), encoded by SCE_RS25075 and SCE_RS45155 and SCE_RS13405 and SCE_RS49610.
- ATP + CoA + Palmitate -> PPi + AMP + H+ + Palmitoyl-CoA in the cytosol. Palmitate:CoA ligase (AMP-forming) (EC 6.2.1.3), encoded by SCE_RS41025 and SCE_RS43360 and SCE_RS44560 and SCE_RS39145 and SCE_RS36175 and SCE_RS30070 and SCE_RS19610 and SCE_RS07590 and SCE_RS42135 and SCE_RS04730 and SCE_RS27055.
- NADPH + H+ + (2E)-Hexadecenoyl-[acp] -> NADP + hexadecanoyl-acp in the cytosol. Hexadecanoyl-[acyl-carrier protein:malonyl-CoA C-acyltransferase(decarboxylating, oxoacyl- and enoyl-reducing and thioester-hydrolysing) (EC 1.3.1.10, 2.3.1.85), encoded by SCE_RS25075 and SCE_RS13405 and SCE_RS45155 and SCE_RS49610.
- NADPH + 2 H+ + (2E)-Dodecenoyl-[acp] -> NADP + Dodecanoyl-ACP in the cytosol. Dodecanoyl-[acyl-carrier protein]: malonyl-CoA C-acyltransferase(decarboxylating, oxoacyl- and enoyl-reducing and thioester-hydrolysing) (EC 1.3.1.10, 1.3.1.39, 2.3.1.85), encoded by SCE_RS25075 and SCE_RS13405 and SCE_RS45155 and SCE_RS49610.
- NADPH + H+ + (2E)-Octenoyl-[acp] -> NADP + Octanoyl-ACP in the cytosol. Octanoyl-[acyl-carrier protein]:malonyl-CoA C-acyltransferase(decarboxylating, oxoacyl- and enoyl-reducing and thioester-hydrolysing) (EC 1.3.1.10, 1.3.1.39, 2.3.1.85), encoded by SCE_RS25075 and SCE_RS13405 and SCE_RS45155 and SCE_RS49610.

Genes: SCE_RS25075, SCE_RS13405, SCE_RS45155, SCE_RS49610, SCE_RS06315, SCE_RS12925, SCE_RS44875, SCE_RS41210, SCE_RS19570, SCE_RS13355, SCE_RS30435, SCE_RS25945, SCE_RS19550, SCE_RS20110, SCE_RS20115, SCE_RS12675, SCE_RS22350, SCE_RS19565, SCE_RS16320, SCE_RS52940, SCE_RS01860, SCE_RS17185, SCE_RS51290, SCE_RS21275, SCE_RS16335, SCE_RS29745, SCE_RS38430, SCE_RS05175, SCE_RS19560, SCE_RS17180, SCE_RS31890, SCE_RS08480, SCE_RS27215, SCE_RS47550, SCE_RS18775, SCE_RS41025, SCE_RS43360, SCE_RS44560, SCE_RS39145, SCE_RS36175, SCE_RS30070, SCE_RS19610, SCE_RS07590, SCE_RS42135, SCE_RS04730, SCE_RS27055

Subsystem: Fatty acid biosynthesis